The Consensus Genome-Scale Metabolic Model of Yeast (hongzhonglu/digital_cell_course): Galactose metabolism
Organism: Saccharomyces cerevisiae S288C
5 reactions and 2 genes.

- D-glucose 1-phosphate + H+ + UTP <-> diphosphate + UDP-D-glucose in the cytoplasm. UTP-glucose-1-phosphate uridylyltransferase (EC 2.7.7.9), encoded by YHL012W or UGP1. PMID 7588797. MetaNetX ID curated (PR #220)
- ATP + D-tagatose -> ADP + H+ + D-tagatofuranose 6-phosphate in the cytoplasm. ATP:D-tagatose 6-phosphotransferase (EC 2.7.1.101), no gene assigned. added after the Biolog update (PR #149); seed:rxn02094;D-tagatose_C Source
- D-tagatofuranose 6-phosphate <-> D-fructose 6-phosphate in the cytoplasm. D-tagatose 6-phosphate 4-epimerase, no gene assigned. added after the Biolog update (PR #149); D-tagatose_C Source
- H2O + stachyose -> D-galactose + raffinose in the cytoplasm. a-galactosidase (stachyose) (EC 3.2.1.22), no gene assigned. metabolites observed in metabolomics data (PR #156)
- sucrose + stachyose -> 2 raffinose in the cytoplasm. stachyose synthase (EC 2.4.1.-), no gene assigned. metabolites observed in metabolomics data (PR #156)

Genes: YHL012W, UGP1